Path2Models BMID000000142188: Valine, leucine and isoleucine biosynthesis
Organism: Calothrix sp. PCC 7507
20 reactions and 14 genes.
The model assigns no subsystems; reactions are grouped by the KEGG pathway of their KEGG reaction, so a group may be only a fragment of its pathway. Arrows are two-way because the pipeline did not curate directions.

reaction | equation | compartment | EC | gene rule | PMID
MNXR5058_i: L-threonine ammonia-lyase (2-oxobutanoate-forming) | NH4(+) + 2-oxobutanoate <-> L-threonine zwitterion | intracellular | 4.3.1.19 | Cal7507_0712 or Cal7507_5131 | -
MNXR15483_i: R03898 | H2O + citraconate(2-) <-> D-erythro-3-methylmalate(2-) | intracellular | 4.2.1.35 | Cal7507_3336 or Cal7507_3337 | -
MNXR14719_i: (2R,3S)-3-methylmalate:NAD+ oxidoreductase | NADH(2-) + CO(2) + 2-oxobutanoate <-> D-erythro-3-methylmalate(2-) + NAD(+) | intracellular | 1.1.1.85, 1.1.1.n5 | Cal7507_4580 | -
MNXR3132_i: 3-Isopropylmalate:NAD+ oxidoreductase | H(+) + NADH(2-) + (2S)-2-isopropyl-3-oxosuccinate(2-) <-> NAD(+) + (2R,3S)-3-isopropylmalate(2-) | intracellular | 1.1.1.85 | Cal7507_4580 | -
MNXR3133_i: 3-Isopropylmalate hydro-lyase | (2R,3S)-3-isopropylmalate(2-) <-> 2-isopropylmaleate(2-) + H2O | intracellular | 4.2.1.33 | Cal7507_3336 or Cal7507_3337 | -
MNXR3134_i: 2-Isopropylmalate hydro-lyase | (2S)-2-isopropylmalate(2-) <-> 2-isopropylmaleate(2-) + H2O | intracellular | 4.2.1.33 | Cal7507_3336 or Cal7507_3337 | -
MNXR14818_i: L-Valine:NAD+ oxidoreductase(deaminating) | H(+) + NADH(2-) + NH4(+) + 3-methyl-2-oxobutanoate <-> L-valine zwitterion + H2O + NAD(+) | intracellular | 1.4.1.23, 1.4.1.9 | Cal7507_2792 | -
MNXR5342_i: L-Valine:pyruvate aminotransferase | 3-methyl-2-oxobutanoate + L-alanine zwitterion <-> L-valine zwitterion + pyruvate | intracellular | 2.6.1.66 | Cal7507_2792 | -
MNXR385_i: pyruvate:2-oxobutanoate acetaldehydetransferase (decarboxylating) | H(+) + 2-oxobutanoate + pyruvate <-> (S)-2-hydroxy-2-ethyl-3-oxobutanoate + CO(2) | intracellular | 2.2.1.6, 4.1.3.18 | Cal7507_0282 or Cal7507_3297 or Cal7507_4344 | -
MNXR15893_i: (S)-2-Aceto-2-hydroxybutanoate:NADP+ oxidoreductase (isomerizing) | (S)-2-hydroxy-2-ethyl-3-oxobutanoate <-> (R)-3-hydroxy-3-methyl-2-oxopentanoate | intracellular | 1.1.1.86, 5.4.99.3 | Cal7507_1826 | -
MNXR15892_i: (R)-2,3-Dihydroxy-3-methylpentanoate:NADP+ oxidoreductase (isomerizing) | H(+) + (R)-3-hydroxy-3-methyl-2-oxopentanoate + NADPH <-> (2R,3R)-2,3-dihydroxy-3-methylpentanoate + NADP(+) | intracellular | 1.1.1.86 | Cal7507_1826 | -
MNXR1536_i: (R)-2,3-Dihydroxy-3-methylpentanoate hydro-lyase | H2O + (S)-3-methyl-2-oxovalerate <-> (2R,3R)-2,3-dihydroxy-3-methylpentanoate | intracellular | 4.2.1.9 | Cal7507_1768 | -
MNXR15675_i: (R)-2,3-Dihydroxy-3-methylbutanoate:NADP+ oxidoreductase (isomerizing) | H(+) + 3-hydroxy-3-methyl-2-oxobutanoate + NADPH <-> NADP(+) + 2,3-dihydroxy-3-methylbutanoate | intracellular | 1.1.1.86 | Cal7507_1826 | -
MNXR1535_i: 2,3-Dihydroxy-3-methylbutanoate hydro-lyase | 2,3-dihydroxy-3-methylbutanoate <-> H2O + 3-methyl-2-oxobutanoate | intracellular | 4.2.1.9 | Cal7507_1768 | -
MNXR3135_i: acetyl-CoA:3-methyl-2-oxobutanoate C-acetyltransferase (thioester-hydrolysing, carboxymethyl-forming) | H2O + acetyl-CoA(4-) + 3-methyl-2-oxobutanoate <-> H(+) + CoA + (2S)-2-isopropylmalate(2-) | intracellular | 2.3.3.13, 4.1.3.12 | Cal7507_2429 or Cal7507_2741 or Cal7507_4094 | -
MNXR32586_i: L-Valine:2-oxoglutarate aminotransferase | 3-methyl-2-oxobutanoate + L-glutamate <-> L-valine zwitterion + 2-oxoglutarate | intracellular | 2.6.1.42, 2.6.1.6 | Cal7507_2792 | -
MNXR392_i: pyruvate:pyruvate acetaldehydetransferase (decarboxylating) | H(+) + 2 pyruvate <-> CO(2) + 2-acetyllactate | intracellular | 2.2.1.6, 4.1.3.18 | Cal7507_0282 or Cal7507_3297 or Cal7507_4344 | -
MNXR6714_i: 2-Acetolactate methylmutase | 3-hydroxy-3-methyl-2-oxobutanoate <-> 2-acetyllactate | intracellular | 1.1.1.86, 5.4.99.3 | Cal7507_1826 | -
MNXR3962_i: R01652 | H(+) + (2S)-2-isopropyl-3-oxosuccinate(2-) <-> CO(2) + 4-methyl-2-oxopentanoate | intracellular | 1.1.1.85 | Cal7507_4580 | -
MNXR7636_i: (R)-2-Methylmalate hydro-lyase | H2O + citraconate(2-) <-> D-citramalate(2-) | intracellular | 4.2.1.35 | Cal7507_3336 or Cal7507_3337 | -